One subsystem of B_fragilis_NCTC9343 (cumbof/muODE), a genome-scale metabolic model of an organism or community that the file does not name: 17 reactions and 3 genes.

- ATP + 2'-Deoxy-5-hydroxymethylcytidine-5'-diphosphate <=> ADP + 2'-Deoxy-5-hydroxymethylcytidine-5'-triphosphate in the cytosol. ATP:2'-deoxy-5-hydroxymethylcytidine-5'-diphosphate phosphotransferase (EC 2.7.4.6), encoded by NC_003228_3_3670.
- ATP + UDP <=> ADP + UTP in the cytosol. ATP:UDP phosphotransferase (EC 2.7.4.6), encoded by NC_003228_3_3670.
- ATP + GDP <=> ADP + GTP in the cytosol. ATP:GDP phosphotransferase (EC 2.7.4.6), encoded by NC_003228_3_3670.
- ATP + NDP <=> ADP + NTP in the cytosol. ATP:nucleoside-diphosphate phosphotransferase (EC 2.7.4.6), encoded by NC_003228_3_3670.
- ATP + CDP <=> ADP + CTP in the cytosol. ATP:CDP phosphotransferase (EC 2.7.4.6), encoded by NC_003228_3_3670.
- ATP + IDP <=> ADP + ITP in the cytosol. ATP:IDP phosphotransferase (EC 2.7.4.6), encoded by NC_003228_3_3670.
- ATP + dTDP <=> ADP + TTP in the cytosol. ATP:dTDP phosphotransferase (EC 2.7.4.6), encoded by NC_003228_3_3670.
- ATP + dIDP <=> ADP + dITP in the cytosol. ATP:dIDP phosphotransferase (EC 2.7.4.6), encoded by NC_003228_3_3670.
- ATP + dADP <=> ADP + dATP in the cytosol. ATP:dADP phosphotransferase (EC 2.7.4.6), encoded by NC_003228_3_3670.
- ATP + dGDP <=> ADP + dGTP in the cytosol. ATP:dGDP phosphotransferase (EC 2.7.4.6), encoded by NC_003228_3_3670.
- ATP + dCDP <=> ADP + dCTP in the cytosol. ATP:dCDP phosphotransferase (EC 2.7.4.6), encoded by NC_003228_3_3670.
- ATP + dUDP <=> ADP + dUTP in the cytosol. ATP:dUDP phosphotransferase (EC 2.7.4.6), encoded by NC_003228_3_3670.
- ADP + trdrd => H2O + dADP + trdox in the cytosol. 2'-Deoxyadenosine 5'-diphosphate:oxidized-thioredoxin 2'-oxidoreductase (EC 1.17.4.1), encoded by NC_003228_3_2648 and NC_003228_3_2649.
- H2O + trdox + 2'-Deoxyribonucleoside diphosphate <=> trdrd + Ribonucleoside diphosphate in the cytosol. 2'-Deoxyribonucleoside diphosphate:oxidized-thioredoxin 2'-oxidoreductase (EC 1.17.4.1), encoded by NC_003228_3_2648 and NC_003228_3_2649.
- GDP + trdrd => H2O + dGDP + trdox in the cytosol. 2'-Deoxyguanosine 5'-diphosphate:oxidized-thioredoxin 2'-oxidoreductase (EC 1.17.4.1), encoded by NC_003228_3_2648 and NC_003228_3_2649.
- UDP + trdrd => H2O + dUDP + trdox in the cytosol. 2'-Deoxyuridine 5'-diphosphate:oxidized-thioredoxin 2'-oxidoreductase (EC 1.17.4.1), encoded by NC_003228_3_2648 and NC_003228_3_2649.
- CDP + trdrd => H2O + dCDP + trdox in the cytosol. 2'-Deoxycytidine diphosphate:oxidized-thioredoxin 2'-oxidoreductase (EC 1.17.4.1), encoded by NC_003228_3_2648 and NC_003228_3_2649.

Genes: NC_003228_3_3670, NC_003228_3_2648, NC_003228_3_2649

Subsystem: guanosine deoxyribonucleotides de novo biosynthesis I